Path2Models BMID000000141123: Ethylbenzene degradation
Organism: Geobacillus sp. (strain C56-T3)
1 reaction and 1 gene.
The model assigns no subsystems; reactions are grouped by the KEGG pathway of their KEGG reaction, so a group may be only a fragment of its pathway. Arrows are two-way because the pipeline did not curate directions.

1. R05506, EC 2.3.1.-, 2.3.1.16
   CoA + 3-oxo-3-phenylpropionyl-CoA ⇌ acetyl-CoA(4-) + benzoyl-CoA  (intracellular)
   Genes: GC56T3_0496